A KEGG organism pathway
Organism: Azospirillum argentinense (Prokaryotes > Bacteria > Alphaproteobacteria > Azospirillum) (part 2 of 9)
The steps and any description are KEGG's general ones. This genome's genes are matched to them by orthology.

## Reaction sequence 7
(4) D-Fructose 1,6-bisphosphate <=> Glycerone phosphate + D-Glyceraldehyde 3-phosphate (R01068, EC 4.1.2.13). Catalysed by fructose-bisphosphate aldolase, class II: D3093_27380; fructose-bisphosphate aldolase, class I: D3093_04530.
(5) Glycerone phosphate <=> D-Glyceraldehyde 3-phosphate. D-Glyceraldehyde 3-phosphate <=> Glycerone phosphate (R01015, EC 5.3.1.1). Catalysed by triosephosphate isomerase (TIM): D3093_01420.
(6) D-Glyceraldehyde 3-phosphate <=> 3-Phospho-D-glyceroyl phosphate. D-Glyceraldehyde 3-phosphate + Orthophosphate + NAD+ <=> 3-Phospho-D-glyceroyl phosphate + NADH + H+ (R01061, EC 1.2.1.12). Catalysed by glyceraldehyde 3-phosphate dehydrogenase (phosphorylating): gap (D3093_04510), gap (D3093_26985).
(7) 3-Phospho-D-glyceroyl phosphate <=> 3-Phospho-D-glycerate. ATP + 3-Phospho-D-glycerate <=> ADP + 3-Phospho-D-glyceroyl phosphate (R01512, EC 2.7.2.3). Catalysed by phosphoglycerate kinase: D3093_07200.
(8) 3-Phospho-D-glycerate <=> 2-Phospho-D-glycerate. 2-Phospho-D-glycerate <=> 3-Phospho-D-glycerate (R01518, EC 5.4.2.11, 5.4.2.12). Catalysed by 2,3-bisphosphoglycerate-dependent phosphoglycerate mutase: D3093_21845; 2,3-bisphosphoglycerate-independent phosphoglycerate mutase: D3093_07050.
(9) 2-Phospho-D-glycerate <=> Phosphoenolpyruvate. 2-Phospho-D-glycerate <=> Phosphoenolpyruvate + H2O (R00658, EC 4.2.1.11). Catalysed by enolase 1/2/3: D3093_01475, D3093_26940.
(10) Phosphoenolpyruvate <=> Pyruvate. ATP + Pyruvate <=> ADP + Phosphoenolpyruvate (R00200, EC 2.7.1.40). Catalysed by pyruvate kinase: pyk (D3093_00765), pyk (D3093_01930), pyk (D3093_15475), pyk (D3093_29915).

## Reaction sequence 8
(1) L-Aspartate <=> 4-Phospho-L-aspartate. ATP + L-Aspartate <=> ADP + 4-Phospho-L-aspartate (R00480, EC 2.7.2.4). Catalysed by aspartate kinase: D3093_20445.
(2) 4-Phospho-L-aspartate <=> L-Aspartate 4-semialdehyde. L-Aspartate 4-semialdehyde + Orthophosphate + NADP+ <=> 4-Phospho-L-aspartate + NADPH + H+ (R02291, EC 1.2.1.11). Catalysed by aspartate-semialdehyde dehydrogenase: D3093_11570, D3093_16680.
(3) L-Aspartate 4-semialdehyde <=> (2S,4S)-4-Hydroxy-2,3,4,5-tetrahydrodipicolinate. L-Aspartate 4-semialdehyde + Pyruvate <=> (2S,4S)-4-Hydroxy-2,3,4,5-tetrahydrodipicolinate + H2O (R10147, EC 4.3.3.7). Catalysed by 4-hydroxy-tetrahydrodipicolinate synthase: D3093_02850, D3093_24315, D3093_24370, dapA (D3093_30215), dapA (D3093_31770).
(4) (2S,4S)-4-Hydroxy-2,3,4,5-tetrahydrodipicolinate <=> 2,3,4,5-Tetrahydrodipicolinate. 2,3,4,5-Tetrahydrodipicolinate + NAD+ + H2O <=> (2S,4S)-4-Hydroxy-2,3,4,5-tetrahydrodipicolinate + NADH + H+ (R04198, EC 1.17.1.8). Catalysed by 4-hydroxy-tetrahydrodipicolinate reductase: D3093_09705. Alternatively: 2,3,4,5-Tetrahydrodipicolinate + NADP+ + H2O <=> (2S,4S)-4-Hydroxy-2,3,4,5-tetrahydrodipicolinate + NADPH + H+ (R04199, EC 1.17.1.8). Catalysed by 4-hydroxy-tetrahydrodipicolinate reductase: D3093_09705.
(5) 2,3,4,5-Tetrahydrodipicolinate <=> N-Succinyl-2-L-amino-6-oxoheptanedioate. Succinyl-CoA + 2,3,4,5-Tetrahydrodipicolinate + H2O <=> CoA + N-Succinyl-2-L-amino-6-oxoheptanedioate (R04365, EC 2.3.1.117). Catalysed by 2,3,4,5-tetrahydropyridine-2,6-dicarboxylate N-succinyltransferase: dapD (D3093_07625).
(6) N-Succinyl-2-L-amino-6-oxoheptanedioate <=> N-Succinyl-LL-2,6-diaminoheptanedioate. N-Succinyl-LL-2,6-diaminoheptanedioate + 2-Oxoglutarate <=> N-Succinyl-2-L-amino-6-oxoheptanedioate + L-Glutamate (R04475, EC 2.6.1.17). Catalysed by acetylornithine/N-succinyldiaminopimelate aminotransferase: D3093_20310; N-succinyldiaminopimelate aminotransferase: D3093_18245.
(7) N-Succinyl-LL-2,6-diaminoheptanedioate <=> LL-2,6-Diaminoheptanedioate. N-Succinyl-LL-2,6-diaminoheptanedioate + H2O <=> Succinate + LL-2,6-Diaminoheptanedioate (R02734, EC 3.5.1.18). Catalysed by succinyl-diaminopimelate desuccinylase: D3093_07630, D3093_20605.
(8) LL-2,6-Diaminoheptanedioate <=> meso-2,6-Diaminoheptanedioate (R02735, EC 5.1.1.7). Catalysed by diaminopimelate epimerase: D3093_11390.
(9) meso-2,6-Diaminoheptanedioate <=> L-Lysine. meso-2,6-Diaminoheptanedioate <=> L-Lysine + CO2 (R00451, EC 4.1.1.20). Catalysed by diaminopimelate decarboxylase: lysA (D3093_22340).

## Reaction sequence 9
(1) Cob(II)yrinate a,c diamide <=> Adenosyl cobyrinate a,c diamide. 2 ATP + 2 Cob(II)yrinate a,c diamide + [Reduced NADPH---hemoprotein reductase] <=> 2 Triphosphate + 2 Adenosyl cobyrinate a,c diamide + [Oxidized NADPH---hemoprotein reductase] (R12184, EC 2.5.1.17). Catalysed by cob(I)alamin adenosyltransferase: D3093_22380; cob(I)alamin adenosyltransferase: cobO (D3093_03450).
(2) Adenosyl cobyrinate a,c diamide <=> Adenosyl cobyrinate hexaamide. Adenosyl cobyrinate a,c diamide + 4 L-Glutamine + 4 ATP + 4 H2O <=> Adenosyl cobyrinate hexaamide + 4 L-Glutamate + 4 Orthophosphate + 4 ADP (R05225, EC 6.3.5.10). Catalysed by adenosylcobyric acid synthase: D3093_03445.
(3) Adenosyl cobyrinate hexaamide <=> Adenosyl cobinamide. ATP + Adenosyl cobyrinate hexaamide + (R)-1-Aminopropan-2-ol <=> ADP + Orthophosphate + Adenosyl cobinamide (R07302, EC 6.3.1.10). Catalysed by cobalamin biosynthesis protein CobC: D3093_03045; adenosylcobinamide-phosphate synthase: cobD (D3093_03050), D3093_08240.
(4) Adenosyl cobinamide <=> Adenosyl cobinamide phosphate. Adenosyl cobinamide + ATP <=> Adenosyl cobinamide phosphate + ADP (R05221, EC 2.7.1.156). Catalysed by adenosylcobinamide kinase / adenosylcobinamide-phosphate guanylyltransferase: D3093_03455. Alternatively: Adenosyl cobinamide + GTP <=> Adenosyl cobinamide phosphate + GDP (R06558, EC 2.7.1.156). Catalysed by adenosylcobinamide kinase / adenosylcobinamide-phosphate guanylyltransferase: D3093_03455.
Alternative to steps 3-4: Adenosyl cobyrinate hexaamide <=> Adenosyl cobinamide phosphate. Adenosyl cobyrinate hexaamide + D-1-Aminopropan-2-ol O-phosphate + ATP <=> Adenosyl cobinamide phosphate + ADP + Orthophosphate (R06529, EC 6.3.1.10). Catalysed by cobalamin biosynthesis protein CobC: D3093_03045; adenosylcobinamide-phosphate synthase: cobD, D3093_08240.
(5) Adenosyl cobinamide phosphate <=> Adenosine-GDP-cobinamide. Adenosyl cobinamide phosphate + GTP <=> Adenosine-GDP-cobinamide + Diphosphate (R05222, EC 2.7.7.62). Catalysed by adenosylcobinamide kinase / adenosylcobinamide-phosphate guanylyltransferase: D3093_03455.
(6) New starting compound: Dimethylbenzimidazole <=> N1-(5-Phospho-alpha-D-ribosyl)-5,6-dimethylbenzimidazole. Nicotinate D-ribonucleotide + Dimethylbenzimidazole <=> Nicotinate + N1-(5-Phospho-alpha-D-ribosyl)-5,6-dimethylbenzimidazole + H+ (R04148, EC 2.4.2.21). Catalysed by nicotinate-nucleotide--dimethylbenzimidazole phosphoribosyltransferase: cobT (D3093_07640).
(7) N1-(5-Phospho-alpha-D-ribosyl)-5,6-dimethylbenzimidazole <=> alpha-Ribazole. N1-(5-Phospho-alpha-D-ribosyl)-5,6-dimethylbenzimidazole + H2O <=> alpha-Ribazole + Orthophosphate (R04594, EC 3.1.3.73). Catalysed by alpha-ribazole phosphatase: D3093_07650.
(8) Adenosine-GDP-cobinamide + alpha-Ribazole <=> Cobamide coenzyme. Cobamide coenzyme + GMP <=> Adenosine-GDP-cobinamide + alpha-Ribazole (R05223, EC 2.7.8.26). Catalysed by adenosylcobinamide-GDP ribazoletransferase: cobS (D3093_07645).

## Reaction sequence 10
(1) Malonyl-[acyl-carrier protein] <=> Malonyl-[acp] methyl ester. S-Adenosyl-L-methionine + Malonyl-[acyl-carrier protein] <=> S-Adenosyl-L-homocysteine + Malonyl-[acp] methyl ester (R09543, EC 2.1.1.197). Catalysed by malonyl-CoA O-methyltransferase: bioD (D3093_27650).
(2) Malonyl-[acp] methyl ester <=> 3-Ketoglutaryl-[acp] methyl ester. Malonyl-[acp] methyl ester + Malonyl-[acyl-carrier protein] <=> 3-Ketoglutaryl-[acp] methyl ester + CO2 + Acyl-carrier protein (R10115, EC 2.3.1.179, 2.3.1.41). Catalysed by 3-oxoacyl-[acyl-carrier-protein] synthase I: D3093_12900; 3-oxoacyl-[acyl-carrier-protein] synthase II: fabF, D3093_12885.
(3) 3-Ketoglutaryl-[acp] methyl ester <=> 3-Hydroxyglutaryl-[acp] methyl ester. 3-Ketoglutaryl-[acp] methyl ester + NADPH + H+ <=> 3-Hydroxyglutaryl-[acp] methyl ester + NADP+ (R10116, EC 1.1.1.100). Catalysed by 3-oxoacyl-[acyl-carrier protein] reductase: fabG, D3093_14305, D3093_15670, D3093_20570, D3093_25160, D3093_25405, D3093_26080, D3093_29565.
(4) 3-Hydroxyglutaryl-[acp] methyl ester <=> Enoylglutaryl-[acp] methyl ester. 3-Hydroxyglutaryl-[acp] methyl ester <=> Enoylglutaryl-[acp] methyl ester + H2O (R10117, EC 4.2.1.59). Catalysed by 3-hydroxyacyl-[acyl-carrier-protein] dehydratase: fabZ.
(5) Enoylglutaryl-[acp] methyl ester <=> Glutaryl-[acp] methyl ester. Enoylglutaryl-[acp] methyl ester + NADPH + H+ <=> Glutaryl-[acp] methyl ester + NADP+ (R10118, EC 1.3.1.10). Catalysed by enoyl-[acyl-carrier protein] reductase I: fabI.
(6) Glutaryl-[acp] methyl ester <=> 3-Ketopimeloyl-[acp] methyl ester. Glutaryl-[acp] methyl ester + Malonyl-[acyl-carrier protein] <=> 3-Ketopimeloyl-[acp] methyl ester + CO2 + Acyl-carrier protein (R10119, EC 2.3.1.179, 2.3.1.41). Catalysed by 3-oxoacyl-[acyl-carrier-protein] synthase I: D3093_12900; 3-oxoacyl-[acyl-carrier-protein] synthase II: fabF, D3093_12885.
(7) 3-Ketopimeloyl-[acp] methyl ester <=> 3-Hydroxypimeloyl-[acp] methyl ester. 3-Ketopimeloyl-[acp] methyl ester + NADPH + H+ <=> 3-Hydroxypimeloyl-[acp] methyl ester + NADP+ (R10120, EC 1.1.1.100). Catalysed by 3-oxoacyl-[acyl-carrier protein] reductase: fabG, D3093_14305, D3093_15670, D3093_20570, D3093_25160, D3093_25405, D3093_26080, D3093_29565.
(8) 3-Hydroxypimeloyl-[acp] methyl ester <=> Enoylpimeloyl-[acp] methyl ester. 3-Hydroxypimeloyl-[acp] methyl ester <=> Enoylpimeloyl-[acp] methyl ester + H2O (R10121, EC 4.2.1.59). Catalysed by 3-hydroxyacyl-[acyl-carrier-protein] dehydratase: fabZ.
(9) Enoylpimeloyl-[acp] methyl ester <=> Pimeloyl-[acyl-carrier protein] methyl ester. Enoylpimeloyl-[acp] methyl ester + NADPH + H+ <=> Pimeloyl-[acyl-carrier protein] methyl ester + NADP+ (R10122, EC 1.3.1.10). Catalysed by enoyl-[acyl-carrier protein] reductase I: fabI.
(10) Pimeloyl-[acyl-carrier protein] methyl ester <=> Pimeloyl-[acyl-carrier protein]. Pimeloyl-[acyl-carrier protein] methyl ester + H2O <=> Pimeloyl-[acyl-carrier protein] + Methanol (R09725, EC 3.1.1.85). Catalysed by pimeloyl-[acyl-carrier protein] methyl ester esterase: D3093_27645.

## Reaction sequence 11
(1) Oxaloacetate <=> Phosphoenolpyruvate. GTP + Oxaloacetate <=> GDP + Phosphoenolpyruvate + CO2 (R00431, EC 4.1.1.32). Catalysed by phosphoenolpyruvate carboxykinase (GTP): D3093_20030. Alternatively: ITP + Oxaloacetate <=> IDP + Phosphoenolpyruvate + CO2 (R00726, EC 4.1.1.32). Catalysed by phosphoenolpyruvate carboxykinase (GTP): D3093_20030.
(2) Phosphoenolpyruvate <=> 2-Phospho-D-glycerate. Reaction R00658 (D3093_01475, D3093_26940), as in step 9 of reaction sequence 7.
(3) 2-Phospho-D-glycerate <=> 3-Phospho-D-glycerate. Reaction R01518 (D3093_21845, D3093_07050), as in step 8 of reaction sequence 7.
(4) 3-Phospho-D-glycerate <=> 3-Phospho-D-glyceroyl phosphate. Reaction R01512 (D3093_07200), as in step 7 of reaction sequence 7.
(5) 3-Phospho-D-glyceroyl phosphate <=> D-Glyceraldehyde 3-phosphate. Reaction R01061 (gap), as in step 6 of reaction sequence 7.
(6) D-Glyceraldehyde 3-phosphate <=> Glycerone phosphate. Reaction R01015 (D3093_01420), as in step 5 of reaction sequence 7.
(7) Glycerone phosphate + D-Glyceraldehyde 3-phosphate <=> D-Fructose 1,6-bisphosphate. Reaction R01068 (D3093_27380, D3093_04530), as in step 4 of reaction sequence 7.
(8) D-Fructose 1,6-bisphosphate <=> D-Fructose 6-phosphate. D-Fructose 1,6-bisphosphate + H2O <=> D-Fructose 6-phosphate + Orthophosphate (R00762, EC 3.1.3.11). Catalysed by fructose-1,6-bisphosphatase II / sedoheptulose-1,7-bisphosphatase: glpX (D3093_01755).

## Reaction sequence 12
(1) ADP <=> dADP. dADP + Thioredoxin disulfide + H2O <=> Thioredoxin + ADP (R02017, EC 1.17.4.1). Catalysed by ribonucleoside-diphosphate reductase alpha chain: D3093_13210, D3093_18765, D3093_24075; ribonucleoside-diphosphate reductase beta chain: D3093_24080.
(2) dADP <=> dATP. ATP + dADP <=> ADP + dATP (R01137, EC 2.7.4.6). Catalysed by nucleoside-diphosphate kinase: D3093_14260.
(3) New starting compound: GDP <=> dGDP. dGDP + Thioredoxin disulfide + H2O <=> GDP + Thioredoxin (R02019, EC 1.17.4.1). Catalysed by ribonucleoside-diphosphate reductase alpha chain: D3093_13210, D3093_18765, D3093_24075; ribonucleoside-diphosphate reductase beta chain: D3093_24080.
(4) dGDP <=> dGTP. ATP + dGDP <=> ADP + dGTP (R01857, EC 2.7.4.6). Catalysed by nucleoside-diphosphate kinase: D3093_14260.
(5) New starting compound: CDP <=> dCDP. dCDP + Thioredoxin disulfide + H2O <=> Thioredoxin + CDP (R02024, EC 1.17.4.1). Catalysed by ribonucleoside-diphosphate reductase alpha chain: D3093_13210, D3093_18765, D3093_24075; ribonucleoside-diphosphate reductase beta chain: D3093_24080.
(6) dCDP <=> dCTP. ATP + dCDP <=> ADP + dCTP (R02326, EC 2.7.4.6). Catalysed by nucleoside-diphosphate kinase: D3093_14260.
(7) New starting compound: UDP <=> dUDP. dUDP + Thioredoxin disulfide + H2O <=> Thioredoxin + UDP (R02018, EC 1.17.4.1). Catalysed by ribonucleoside-diphosphate reductase alpha chain: D3093_13210, D3093_18765, D3093_24075; ribonucleoside-diphosphate reductase beta chain: D3093_24080.
(8) dUDP <=> dUTP. ATP + dUDP <=> ADP + dUTP (R02331, EC 2.7.4.6). Catalysed by nucleoside-diphosphate kinase: D3093_14260.

## Reaction sequence 13
(1) GTP <=> Formamidopyrimidine nucleoside triphosphate. GTP + H2O <=> Formamidopyrimidine nucleoside triphosphate (R00428, EC 3.5.4.16). Catalysed by GTP cyclohydrolase IA: D3093_08400, folE (D3093_10785).
(2) Formamidopyrimidine nucleoside triphosphate <=> 2,5-Diaminopyrimidine nucleoside triphosphate. Formamidopyrimidine nucleoside triphosphate + H2O <=> 2,5-Diaminopyrimidine nucleoside triphosphate + Formate (R05046, EC 3.5.4.16). Catalysed by GTP cyclohydrolase IA: D3093_08400, folE.
(3) 2,5-Diaminopyrimidine nucleoside triphosphate <=> 2,5-Diamino-6-(5'-triphosphoryl-3',4'-trihydroxy-2'-oxopentyl)-amino-4-oxopyrimidine (R05048, EC 3.5.4.16). Catalysed by GTP cyclohydrolase IA: D3093_08400, folE.
(4) 2,5-Diamino-6-(5'-triphosphoryl-3',4'-trihydroxy-2'-oxopentyl)-amino-4-oxopyrimidine <=> 7,8-Dihydroneopterin 3'-triphosphate. 7,8-Dihydroneopterin 3'-triphosphate + H2O <=> 2,5-Diamino-6-(5'-triphosphoryl-3',4'-trihydroxy-2'-oxopentyl)-amino-4-oxopyrimidine (R04639, EC 3.5.4.16). Catalysed by GTP cyclohydrolase IA: D3093_08400, folE.
(5) 7,8-Dihydroneopterin 3'-triphosphate <=> 6-Carboxy-5,6,7,8-tetrahydropterin. 7,8-Dihydroneopterin 3'-triphosphate + H2O <=> 6-Carboxy-5,6,7,8-tetrahydropterin + Acetaldehyde + Triphosphate (R09959, EC 4.1.2.50). Catalysed by 6-pyruvoyltetrahydropterin/6-carboxytetrahydropterin synthase: D3093_06930.
(6) 6-Carboxy-5,6,7,8-tetrahydropterin <=> 7-Carboxy-7-carbaguanine. 6-Carboxy-5,6,7,8-tetrahydropterin <=> 7-Carboxy-7-carbaguanine + Ammonia (R10002, EC 4.3.99.3). Catalysed by 7-carboxy-7-deazaguanine synthase: D3093_06935.
(7) 7-Carboxy-7-carbaguanine <=> 7-Cyano-7-carbaguanine. 2 ATP + Ammonia + 7-Carboxy-7-carbaguanine <=> 2 AMP + 2 Diphosphate + 7-Cyano-7-carbaguanine (R09978, EC 6.3.4.20). Catalysed by 7-cyano-7-deazaguanine synthase: queC (D3093_06940).
(8) 7-Cyano-7-carbaguanine <=> 7-Aminomethyl-7-carbaguanine. 7-Aminomethyl-7-carbaguanine + 2 NADP+ <=> 7-Cyano-7-carbaguanine + 2 NADPH + 2 H+ (R07605, EC 1.7.1.13). Catalysed by 7-cyano-7-deazaguanine reductase: queF (D3093_00200).

## Reaction sequence 14
(1) Oxaloacetate + Propanoyl-CoA <=> 2-Methylcitrate. 2-Methylcitrate + CoA <=> Propanoyl-CoA + Oxaloacetate + H2O (R00931, EC 2.3.3.5). Catalysed by 2-methylcitrate synthase: D3093_24085.
(2) 2-Methylcitrate <=> 2-Methyl-trans-aconitate. 2-Methylcitrate <=> 2-Methyl-trans-aconitate + H2O (R11263, EC 4.2.1.117). Catalysed by 2-methylcitrate dehydratase (2-methyl-trans-aconitate forming): acnD (D3093_24090).
(3) 2-Methyl-trans-aconitate <=> (Z)-But-2-ene-1,2,3-tricarboxylate (R11264, EC 5.3.3.-). Catalysed by 2-methylaconitate isomerase: prpF (D3093_24095).
(4) (Z)-But-2-ene-1,2,3-tricarboxylate <=> (2S,3R)-3-Hydroxybutane-1,2,3-tricarboxylate. (2S,3R)-3-Hydroxybutane-1,2,3-tricarboxylate <=> (Z)-But-2-ene-1,2,3-tricarboxylate + H2O (R04425, EC 4.2.1.99). Catalysed by aconitate hydratase 2 / 2-methylisocitrate dehydratase: acnB; aconitate hydratase A / 2-methylisocitrate dehydratase: acnA.
(5) (2S,3R)-3-Hydroxybutane-1,2,3-tricarboxylate <=> Succinate. (2S,3R)-3-Hydroxybutane-1,2,3-tricarboxylate <=> Pyruvate + Succinate (R00409, EC 4.1.3.30). Catalysed by isocitrate/methylisocitrate lyase: D3093_10520.
(6) Succinate <=> Fumarate. Reaction R02164 (D3093_11590, D3093_11595, sdhC, sdhD), as in step 8 of reaction sequence 3.
(7) Fumarate <=> (S)-Malate. Reaction R01082 (D3093_02265, fumC), as in step 9 of reaction sequence 3.
(8) (S)-Malate <=> Oxaloacetate. Reaction R00342 (mdh), as in step 10 of reaction sequence 3.

## Reaction sequence 15
(1) Phosphoenolpyruvate + D-Erythrose 4-phosphate <=> 2-Dehydro-3-deoxy-D-arabino-heptonate 7-phosphate. Phosphoenolpyruvate + D-Erythrose 4-phosphate + H2O <=> 2-Dehydro-3-deoxy-D-arabino-heptonate 7-phosphate + Orthophosphate (R01826, EC 2.5.1.54). Catalysed by 3-deoxy-7-phosphoheptulonate synthase: D3093_03565.
(2) 2-Dehydro-3-deoxy-D-arabino-heptonate 7-phosphate <=> 3-Dehydroquinate. 2-Dehydro-3-deoxy-D-arabino-heptonate 7-phosphate <=> 3-Dehydroquinate + Orthophosphate (R03083, EC 4.2.3.4). Catalysed by 3-dehydroquinate synthase: D3093_07880.
(3) 3-Dehydroquinate <=> 3-Dehydroshikimate. 3-Dehydroquinate <=> 3-Dehydroshikimate + H2O (R03084, EC 4.2.1.10). Catalysed by 3-dehydroquinate dehydratase II: aroQ (D3093_06100).
(4) 3-Dehydroshikimate <=> Shikimate. Shikimate + NADP+ <=> 3-Dehydroshikimate + NADPH + H+ (R02413, EC 1.1.1.25). Catalysed by shikimate dehydrogenase: D3093_09880.
(5) Shikimate <=> Shikimate 3-phosphate. ATP + Shikimate <=> ADP + Shikimate 3-phosphate (R02412, EC 2.7.1.71). Catalysed by shikimate kinase: D3093_07875.
(6) Shikimate 3-phosphate <=> 5-O-(1-Carboxyvinyl)-3-phosphoshikimate. Phosphoenolpyruvate + Shikimate 3-phosphate <=> Orthophosphate + 5-O-(1-Carboxyvinyl)-3-phosphoshikimate (R03460, EC 2.5.1.19). Catalysed by 3-phosphoshikimate 1-carboxyvinyltransferase: aroA (D3093_08005).
(7) 5-O-(1-Carboxyvinyl)-3-phosphoshikimate <=> Chorismate. 5-O-(1-Carboxyvinyl)-3-phosphoshikimate <=> Chorismate + Orthophosphate (R01714, EC 4.2.3.5). Catalysed by chorismate synthase: D3093_04865.

## Reaction sequence 16
(1) D-Fructose 6-phosphate <=> D-Glucosamine 6-phosphate. L-Glutamine + D-Fructose 6-phosphate <=> L-Glutamate + D-Glucosamine 6-phosphate (R00768, EC 2.6.1.16). Catalysed by glutamine---fructose-6-phosphate transaminase (isomerizing): glmS (D3093_03620), D3093_26460.
(2) D-Glucosamine 6-phosphate <=> alpha-D-Glucosamine 1-phosphate. alpha-D-Glucosamine 1-phosphate <=> D-Glucosamine 6-phosphate (R02060, EC 5.4.2.10). Catalysed by phosphoglucosamine mutase: D3093_00960.
(3) alpha-D-Glucosamine 1-phosphate <=> N-Acetyl-alpha-D-glucosamine 1-phosphate. Acetyl-CoA + alpha-D-Glucosamine 1-phosphate <=> CoA + N-Acetyl-alpha-D-glucosamine 1-phosphate (R05332, EC 2.3.1.157). Catalysed by bifunctional UDP-N-acetylglucosamine pyrophosphorylase / glucosamine-1-phosphate N-acetyltransferase: glmU (D3093_03615).
(4) N-Acetyl-alpha-D-glucosamine 1-phosphate <=> UDP-N-acetyl-alpha-D-glucosamine. UTP + N-Acetyl-alpha-D-glucosamine 1-phosphate <=> Diphosphate + UDP-N-acetyl-alpha-D-glucosamine (R00416, EC 2.7.7.23). Catalysed by bifunctional UDP-N-acetylglucosamine pyrophosphorylase / glucosamine-1-phosphate N-acetyltransferase: glmU.
(5) UDP-N-acetyl-alpha-D-glucosamine <=> UDP-N-acetyl-3-(1-carboxyvinyl)-D-glucosamine. Phosphoenolpyruvate + UDP-N-acetyl-alpha-D-glucosamine <=> UDP-N-acetyl-3-(1-carboxyvinyl)-D-glucosamine + Orthophosphate (R00660, EC 2.5.1.7). Catalysed by UDP-N-acetylglucosamine 1-carboxyvinyltransferase: murA (D3093_04375).
(6) UDP-N-acetyl-3-(1-carboxyvinyl)-D-glucosamine <=> UDP-N-acetylmuramate. UDP-N-acetylmuramate + NAD+ <=> UDP-N-acetyl-3-(1-carboxyvinyl)-D-glucosamine + NADH + H+ (R03191, EC 1.3.1.98). Catalysed by UDP-N-acetylmuramate dehydrogenase: D3093_06425. Alternatively: UDP-N-acetylmuramate + NADP+ <=> UDP-N-acetyl-3-(1-carboxyvinyl)-D-glucosamine + NADPH + H+ (R03192, EC 1.3.1.98). Catalysed by UDP-N-acetylmuramate dehydrogenase: D3093_06425.

## Reaction sequence 17
(1) Chorismate <=> Anthranilate. Chorismate + Ammonia <=> Anthranilate + Pyruvate + H2O (R00985, EC 4.1.3.27). Catalysed by anthranilate synthase component I: D3093_01410; anthranilate synthase component II: D3093_01385; anthranilate synthase: D3093_00330. Alternatively: Chorismate + L-Glutamine <=> Anthranilate + Pyruvate + L-Glutamate (R00986, EC 4.1.3.27). Catalysed by anthranilate synthase component I: D3093_01410; anthranilate synthase component II: D3093_01385; anthranilate synthase: D3093_00330.
(2) Anthranilate <=> N-(5-Phospho-D-ribosyl)anthranilate. N-(5-Phospho-D-ribosyl)anthranilate + Diphosphate <=> Anthranilate + 5-Phospho-alpha-D-ribose 1-diphosphate (R01073, EC 2.4.2.18). Catalysed by anthranilate phosphoribosyltransferase: trpD (D3093_01380).
(3) N-(5-Phospho-D-ribosyl)anthranilate <=> 1-(2-Carboxyphenylamino)-1-deoxy-D-ribulose 5-phosphate (R03509, EC 5.3.1.24). Catalysed by phosphoribosylanthranilate isomerase: D3093_07955.
(4) 1-(2-Carboxyphenylamino)-1-deoxy-D-ribulose 5-phosphate <=> Indoleglycerol phosphate. 1-(2-Carboxyphenylamino)-1-deoxy-D-ribulose 5-phosphate <=> Indoleglycerol phosphate + CO2 + H2O (R03508, EC 4.1.1.48). Catalysed by indole-3-glycerol phosphate synthase: trpC (D3093_01375).
(5) Indoleglycerol phosphate <=> L-Tryptophan. L-Serine + Indoleglycerol phosphate <=> L-Tryptophan + D-Glyceraldehyde 3-phosphate + H2O (R02722, EC 4.2.1.20). Catalysed by tryptophan synthase alpha chain: D3093_08445; tryptophan synthase beta chain: trpB (D3093_08450).

## Reaction sequence 18
(1) L-Glutamate <=> N-Acetyl-L-glutamate. Acetyl-CoA + L-Glutamate <=> CoA + N-Acetyl-L-glutamate (R00259, EC 2.3.1.1). Catalysed by glutamate N-acetyltransferase / amino-acid N-acetyltransferase: argJ (D3093_08265).
(2) N-Acetyl-L-glutamate <=> N-Acetyl-L-glutamate 5-phosphate. ATP + N-Acetyl-L-glutamate <=> ADP + N-Acetyl-L-glutamate 5-phosphate (R02649, EC 2.7.2.8). Catalysed by acetylglutamate kinase: argB (D3093_07815).
(3) N-Acetyl-L-glutamate 5-phosphate <=> N-Acetyl-L-glutamate 5-semialdehyde. N-Acetyl-L-glutamate 5-semialdehyde + Orthophosphate + NADP+ <=> N-Acetyl-L-glutamate 5-phosphate + NADPH + H+ (R03443, EC 1.2.1.38). Catalysed by N-acetyl-gamma-glutamyl-phosphate reductase: D3093_01710.
(4) N-Acetyl-L-glutamate 5-semialdehyde <=> N-Acetylornithine. N-Acetylornithine + 2-Oxoglutarate <=> N-Acetyl-L-glutamate 5-semialdehyde + L-Glutamate (R02283, EC 2.6.1.11). Catalysed by acetylornithine/N-succinyldiaminopimelate aminotransferase: D3093_20310.
(5) N-Acetylornithine <=> L-Ornithine. N-Acetylornithine + H2O <=> Acetate + L-Ornithine (R00669, EC 3.5.1.16). Catalysed by acetylornithine deacetylase: argE (D3093_12785), D3093_22835, argE (D3093_25985), argE (D3093_27560). Alternatively: N-Acetylornithine + L-Glutamate <=> L-Ornithine + N-Acetyl-L-glutamate (R02282, EC 2.3.1.35). Catalysed by glutamate N-acetyltransferase / amino-acid N-acetyltransferase: argJ.

## Reaction sequence 19
(1) Acetyl-CoA + Oxaloacetate <=> Citrate. Reaction R00351 (gltA, D3093_32190, D3093_24085), as in step 1 of reaction sequence 3.
(2) Citrate <=> cis-Aconitate. Reaction R01325 (acnA, acnB), as in step 2 of reaction sequence 3.
(3) cis-Aconitate <=> Isocitrate. Reaction R01900 (acnA, acnB), as in step 2 of reaction sequence 3.
(4) Isocitrate <=> Glyoxylate. Isocitrate <=> Succinate + Glyoxylate (R00479, EC 4.1.3.1). Catalysed by isocitrate/methylisocitrate lyase: D3093_10520.
(5) Acetyl-CoA + Glyoxylate <=> (S)-Malate. (S)-Malate + CoA <=> Acetyl-CoA + H2O + Glyoxylate (R00472, EC 2.3.3.9). Catalysed by malate synthase: D3093_07855, D3093_13510.
(6) (S)-Malate <=> Oxaloacetate. Reaction R00342 (mdh), as in step 10 of reaction sequence 3.

## Reaction sequence 20
(1) L-Aspartate <=> Iminoaspartate. L-Aspartate + Oxygen <=> Iminoaspartate + Hydrogen peroxide (R00481, EC 1.4.3.16). Catalysed by L-aspartate oxidase: D3093_20660.
(2) Iminoaspartate <=> Quinolinate. Quinolinate + 2 H2O + Orthophosphate <=> Iminoaspartate + Glycerone phosphate (R04292, EC 2.5.1.72). Catalysed by quinolinate synthase: nadA (D3093_20655).
(3) Quinolinate <=> Nicotinate D-ribonucleotide. Nicotinate D-ribonucleotide + Diphosphate + CO2 <=> Quinolinate + 5-Phospho-alpha-D-ribose 1-diphosphate (R03348, EC 2.4.2.19). Catalysed by nicotinate-nucleotide pyrophosphorylase (carboxylating): D3093_20665.
(4) Nicotinate D-ribonucleotide <=> Deamino-NAD+. ATP + Nicotinate D-ribonucleotide <=> Diphosphate + Deamino-NAD+ (R03005, EC 2.7.7.18). Catalysed by nicotinate-nucleotide adenylyltransferase: D3093_07035.
(5) Deamino-NAD+ <=> NAD+. ATP + Deamino-NAD+ + Ammonia <=> AMP + Diphosphate + NAD+ (R00189, EC 6.3.1.5). Catalysed by NAD+ synthase: D3093_06875, nadE (D3093_21750). Alternatively: ATP + Deamino-NAD+ + L-Glutamine + H2O <=> AMP + Diphosphate + NAD+ + L-Glutamate (R00257, EC 6.3.5.1). Catalysed by NAD+ synthase (glutamine-hydrolysing): D3093_21335.

## Reaction sequence 21
(1) L-Aspartate <=> 4-Phospho-L-aspartate. Reaction R00480 (D3093_20445), as in step 1 of reaction sequence 8.
(2) 4-Phospho-L-aspartate <=> L-Aspartate 4-semialdehyde. Reaction R02291 (D3093_11570, D3093_16680), as in step 2 of reaction sequence 8.
(3) L-Aspartate 4-semialdehyde <=> L-Homoserine. L-Homoserine + NAD+ <=> L-Aspartate 4-semialdehyde + NADH + H+ (R01773, EC 1.1.1.3). Catalysed by homoserine dehydrogenase: D3093_01750. Alternatively: L-Homoserine + NADP+ <=> L-Aspartate 4-semialdehyde + NADPH + H+ (R01775, EC 1.1.1.3). Catalysed by homoserine dehydrogenase: D3093_01750.
(4) L-Homoserine <=> O-Phospho-L-homoserine. ATP + L-Homoserine <=> ADP + O-Phospho-L-homoserine (R01771, EC 2.7.1.39). Catalysed by homoserine kinase type II: D3093_04630.
(5) O-Phospho-L-homoserine <=> L-Threonine. O-Phospho-L-homoserine + H2O <=> L-Threonine + Orthophosphate (R01466, EC 4.2.3.1). Catalysed by threonine synthase: D3093_04675, D3093_15445.

## Reaction sequence 22
(1) D-Glucose 1-phosphate <=> ADP-glucose. ATP + D-Glucose 1-phosphate <=> Diphosphate + ADP-glucose (R00948, EC 2.7.7.27). Catalysed by glucose-1-phosphate adenylyltransferase: glgC (D3093_08965).
(2) ADP-glucose <=> Amylose. ADP-glucose + Amylose <=> ADP + Amylose (R02421, EC 2.4.1.21). Catalysed by starch synthase: glgA (D3093_08970).
(3) Amylose <=> Starch (R02110, EC 2.4.1.18). Catalysed by 1,4-alpha-glucan branching enzyme: glgB (D3093_04045).
(4) Starch <=> Maltodextrin. Starch + n H2O <=> (n+1) Maltodextrin (R11261, EC 3.2.1.68). Catalysed by isoamylase: glgX (D3093_04030), glgX (D3093_21865).
(5) Maltodextrin <=> 1-alpha-D-[(1->4)-alpha-D-Glucosyl](n-1)-alpha-D-glucopyranoside (R01824, EC 5.4.99.15). Catalysed by (1->4)-alpha-D-glucan 1-alpha-D-glucosylmutase: treY (D3093_22660).
(6) 1-alpha-D-[(1->4)-alpha-D-Glucosyl](n-1)-alpha-D-glucopyranoside <=> alpha,alpha-Trehalose. 1-alpha-D-[(1->4)-alpha-D-Glucosyl](n-1)-alpha-D-glucopyranoside + H2O <=> alpha,alpha-Trehalose + Maltodextrin (R11256, EC 3.2.1.141). Catalysed by maltooligosyltrehalose trehalohydrolase: treZ (D3093_06190).

## Reaction sequence 23
(1) UDP <=> dUDP. Reaction R02018 (D3093_13210, D3093_18765, D3093_24075, D3093_24080), as in step 7 of reaction sequence 12.
(2) dUDP <=> dUTP. Reaction R02331 (D3093_14260), as in step 8 of reaction sequence 12.
(3) dUTP <=> dUMP. dUTP + H2O <=> dUMP + Diphosphate (R02100, EC 3.6.1.23). Catalysed by dUTP diphosphatase: D3093_09185.
(4) dUMP <=> dTMP. 5,10-Methylenetetrahydrofolate + dUMP + NADPH + H+ <=> Tetrahydrofolate + dTMP + NADP+ (R06613, EC 2.1.1.148). Catalysed by thymidylate synthase (FAD): D3093_00395.
(5) dTMP <=> dTDP. ATP + dTMP <=> ADP + dTDP (R02094, EC 2.7.4.9). Catalysed by dTMP kinase: D3093_02500.
(6) dTDP <=> dTTP. ATP + dTDP <=> ADP + dTTP (R02093, EC 2.7.4.6). Catalysed by nucleoside-diphosphate kinase: D3093_14260.

## Reaction sequence 24 (genes listed for only part of it)
(1) AMP <=> IMP. Reaction R00181. No gene is listed for this step.
(2) IMP <=> Inosine. IMP + H2O <=> Inosine + Orthophosphate (R01126, EC 3.1.3.5). Catalysed by 5'/3'-nucleotidase: surE (D3093_17230); 5'-nucleotidase / UDP-sugar diphosphatase: D3093_02760.
(3) From the substrate of step 1: AMP <=> Adenosine. AMP + H2O <=> Adenosine + Orthophosphate (R00183, EC 3.1.3.5). Catalysed by 5'/3'-nucleotidase: surE; 5'-nucleotidase / UDP-sugar diphosphatase: D3093_02760.
(4) Adenosine <=> Inosine. Adenosine + H2O <=> Inosine + Ammonia (R01560, EC 3.5.4.4). Catalysed by purine-nucleoside/S-methyl-5'-thioadenosine phosphorylase / adenosine deaminase: pgeF (D3093_27715).
(5) Inosine <=> Hypoxanthine. Inosine + Orthophosphate <=> Hypoxanthine + alpha-D-Ribose 1-phosphate (R01863, EC 2.4.2.1). Catalysed by purine-nucleoside phosphorylase: D3093_00565; purine-nucleoside/S-methyl-5'-thioadenosine phosphorylase / adenosine deaminase: pgeF.
(6) Hypoxanthine <=> Xanthine. Hypoxanthine + NAD+ + H2O <=> Xanthine + NADH + H+ (R01768, EC 1.17.1.4). Catalysed by xanthine dehydrogenase YagR molybdenum-binding subunit: D3093_14785, D3093_21500, D3093_32230; xanthine dehydrogenase YagS FAD-binding subunit: D3093_14790, D3093_21505, D3093_32235; xanthine dehydrogenase small subunit: xdhA (D3093_01995); xanthine dehydrogenase large subunit: xdhB (D3093_02000); xanthine dehydrogenase YagT iron-sulfur-binding subunit: D3093_14795, D3093_21510, D3093_32240.
(7) Xanthine <=> Urate. Xanthine + NAD+ + H2O <=> Urate + NADH + H+ (R02103, EC 1.17.1.4). Catalysed by xanthine dehydrogenase YagR molybdenum-binding subunit: D3093_14785, D3093_21500, D3093_32230; xanthine dehydrogenase YagS FAD-binding subunit: D3093_14790, D3093_21505, D3093_32235; xanthine dehydrogenase small subunit: xdhA; xanthine dehydrogenase large subunit: xdhB; xanthine dehydrogenase YagT iron-sulfur-binding subunit: D3093_14795, D3093_21510, D3093_32240.

## Reaction sequence 25
(1) IMP <=> Xanthosine 5'-phosphate. IMP + NAD+ + H2O <=> Xanthosine 5'-phosphate + NADH + H+ (R01130, EC 1.1.1.205). Catalysed by IMP dehydrogenase: guaB (D3093_17960).

The pathway described above: Metabolic pathways - Azospirillum argentinense
KEGG pathway aare01100
